One subsystem of EMBL GEMs Lactobacillus acidophilus NCFM, a genome-scale metabolic model of Lactobacillus acidophilus NCFM: 6 reactions and 7 genes.
The model file names no subsystems; reactions are grouped by the subsystem or pathway that their identifiers have in BiGG, VMH, KEGG or MetaCyc, so a group may be only a fragment of its pathway.

1. Calcium transport via ABC system, EC 3.6.3.8
   ATP [cytosol] + H2O [cytosol] + Calcium [extracellular space] => ADP [cytosol] + Calcium [cytosol] + H+ [cytosol] + Phosphate [cytosol]
   Genes: YP_193435.1

2. Cytochrome oxidase bo3 (ubiquinol-8: 4 protons) (periplasm)
   4 H+ [cytosol] + 0.5 O2 [cytosol] + Ubiquinol-8 [cytosol] => H2O [cytosol] + Ubiquinone-8 [cytosol] + 4 H+ [periplasm]

3. L-Lactate dehydrogenase (ubiquinone), EC 1.1.2.3
   L-Lactate + Ubiquinone-8 => Pyruvate + Ubiquinol-8  (cytosol)
   Genes: YP_194444.1

4. Pyruvate oxidase
   H2O + Pyruvate + Ubiquinone-8 => Acetate + CO2 + Ubiquinol-8  (cytosol)
   Genes: YP_194798.1

5. Succinate dehyrdogenase
   FADH2 + Ubiquinone-8 => FAD + Ubiquinol-8  (cytosol)

6. Thioredoxin reductase (NADPH), EC 1.8.1.9
   H+ + NADPH + Oxidized thioredoxin => NADP+ + Reduced thioredoxin  (cytosol)
   Genes: YP_193361.1 or YP_193586.1 or YP_194727.1 or YP_194730.1

Genes: YP_193435.1, YP_194444.1, YP_194798.1, YP_193361.1, YP_193586.1, YP_194727.1, YP_194730.1

Subsystem: Oxidative Phosphorylation